Metabolic pathways - Mycobacterium sp. JLS (part 5 of 10)
KEGG pathway mjl01100
Organism: Mycobacterium sp. JLS (Prokaryotes > Bacteria > Actinomycetota > Mycobacterium)
Genes are placed on KEGG's reference pathway by orthology. The organism may not use every step.

Cobalamin biosynthesis, aerobic, uroporphyrinogen III => precorrin 2 => cobyrinate a,c-diamide (module M00925, partly present):
1. Uroporphyrinogen III <=> Precorrin 2. Reaction R03194 (Mjls_2057, Mjls_0671), as in step 6 of module M00846.
2. Precorrin 2 <=> Precorrin 3A. S-Adenosyl-L-methionine + Precorrin 2 <=> S-Adenosyl-L-homocysteine + Precorrin 3A + H+ (R03948, EC 2.1.1.130). Catalysed by precorrin-2 C20-methyltransferase / precorrin-3B C17-methyltransferase: Mjls_2524.
3. Precorrin 3A <=> Precorrin 3B. Precorrin 3A + Oxygen + NADH + H+ <=> Precorrin 3B + NAD+ + H2O (R05217, EC 1.14.13.83). Catalysed by precorrin-3B synthase: Mjls_2526.
4. Precorrin 3B <=> Precorrin 4. S-Adenosyl-L-methionine + Precorrin 3B <=> S-Adenosyl-L-homocysteine + Precorrin 4 (R05180, EC 2.1.1.131). Catalysed by precorrin-2 C20-methyltransferase / precorrin-3B C17-methyltransferase: Mjls_2524.
5. Precorrin 4 <=> Precorrin 5. S-Adenosyl-L-methionine + Precorrin 4 <=> S-Adenosyl-L-homocysteine + Precorrin 5 (R05181, EC 2.1.1.133). Catalysed by precorrin-4/cobalt-precorrin-4 C11-methyltransferase: Mjls_2521.
6. Precorrin 5 <=> Precorrin 6X. Precorrin 6X + Acetate + S-Adenosyl-L-homocysteine <=> Precorrin 5 + S-Adenosyl-L-methionine + H2O (R05219, EC 2.1.1.152). Catalysed by precorrin-6A synthase: Mjls_4718.
7. Precorrin 6X <=> Precorrin 6Y. Precorrin 6Y + NADP+ <=> Precorrin 6X + NADPH + H+ (R05150, EC 1.3.1.54). Catalysed by precorrin-6A/cobalt-precorrin-6A reductase: Mjls_2522.
8. Precorrin 6Y <=> Precorrin 8X. 2 S-Adenosyl-L-methionine + Precorrin 6Y <=> 2 S-Adenosyl-L-homocysteine + Precorrin 8X + CO2 (R05149, EC 2.1.1.132). Catalysed by precorrin-6B C5,15-methyltransferase / cobalt-precorrin-6B C5,C15-methyltransferase: Mjls_2520.
9. Precorrin 8X <=> Hydrogenobyrinate (R05177, EC 5.4.99.61). Catalysed by precorrin-8X/cobalt-precorrin-8 methylmutase: Mjls_2525.
10. Hydrogenobyrinate <=> Hydrogenobyrinate a,c diamide. Hydrogenobyrinate + 2 L-Glutamine + 2 ATP + 2 H2O <=> Hydrogenobyrinate a,c diamide + 2 Orthophosphate + 2 L-Glutamate + 2 ADP (R05224, EC 6.3.5.9). Catalysed by cobyrinic acid a,c-diamide synthase: Mjls_2056.
11. Hydrogenobyrinate a,c diamide <=> Cob(II)yrinate a,c diamide. Hydrogenobyrinate a,c diamide + Cobalt ion + ATP + H2O <=> Cob(II)yrinate a,c diamide + Orthophosphate + ADP + H+ (R05227, EC 6.6.1.2). Catalysed by cobaltochelatase CobN: Mjls_2533.

Heme biosynthesis, plants and bacteria, glutamate => heme (module M00121, partly present):
1. L-Glutamate <=> L-Glutamyl-tRNA(Glu). tRNA(Glu) + L-Glutamate + ATP <=> L-Glutamyl-tRNA(Glu) + Diphosphate + AMP (R05578, EC 6.1.1.17). Catalysed by glutamyl-tRNA synthetase: Mjls_1899, Mjls_5322.
2. L-Glutamyl-tRNA(Glu) <=> (S)-4-Amino-5-oxopentanoate. Reaction R04109 (Mjls_0669), as in step 1 of module M00926.
3. (S)-4-Amino-5-oxopentanoate <=> 5-Aminolevulinate. Reaction R02272 (Mjls_0683), as in step 2 of module M00926.
4. 5-Aminolevulinate <=> Porphobilinogen. Reaction R00036 (Mjls_0672), as in step 3 of module M00926.
5. Porphobilinogen <=> Hydroxymethylbilane. Reaction R00084 (Mjls_0670), as in step 4 of module M00926.
6. Hydroxymethylbilane <=> Uroporphyrinogen III. Reaction R03165 (Mjls_0253, Mjls_0671), as in step 5 of module M00926.
7. Uroporphyrinogen III <=> Coproporphyrinogen III. Reaction R03197 (Mjls_2201), as in step 6 of module M00926.
8. Coproporphyrinogen III <=> Protoporphyrinogen IX. Reaction R03220 or R06895. No gene is listed for this step.
9. Protoporphyrinogen IX <=> Protoporphyrin. Protoporphyrinogen IX + 3 Oxygen <=> Protoporphyrin + 3 Hydrogen peroxide (R03222, EC 1.3.3.4). Catalysed by protoporphyrinogen/coproporphyrinogen III oxidase: Mjls_2202.
10. Protoporphyrin <=> Heme. Protoporphyrin + Fe2+ <=> Heme + 2 H+ (R00310, EC 4.98.1.1). Catalysed by protoporphyrin/coproporphyrin ferrochelatase: Mjls_2495.

Catechol meta-cleavage, catechol => acetyl-CoA / 4-methylcatechol => propanoyl-CoA (module M00569, partly present):
1. Catechol <=> 2-Hydroxymuconate semialdehyde. Reaction R00816. No gene is listed for this step.
2. 2-Hydroxymuconate semialdehyde <=> 2-Hydroxymuconate. 2-Hydroxymuconate semialdehyde + NAD+ + H2O <=> 2-Hydroxymuconate + NADH + H+ (R02762, EC 1.2.1.85). Catalysed by aminomuconate-semialdehyde/2-hydroxymuconate-6-semialdehyde dehydrogenase: Mjls_4206.
3. 2-Hydroxymuconate <=> gamma-Oxalocrotonate (R03966, EC 5.3.2.6). Catalysed by 4-oxalocrotonate tautomerase: Mjls_4207.
4. gamma-Oxalocrotonate <=> 2-Hydroxy-2,4-pentadienoate. gamma-Oxalocrotonate <=> 2-Hydroxy-2,4-pentadienoate + CO2 (R02602, EC 4.1.1.77). Catalysed by 2-oxo-3-hexenedioate decarboxylase: Mjls_4208.
5. 2-Hydroxy-2,4-pentadienoate <=> 4-Hydroxy-2-oxopentanoate. Reaction R02601 (Mjls_4209, Mjls_5044), as in step 7 of module M00545.
6. 4-Hydroxy-2-oxopentanoate <=> Pyruvate + Acetaldehyde. Reaction R00750 (Mjls_4224, Mjls_5042), as in step 8 of module M00545.
7. Acetaldehyde <=> Acetyl-CoA. Reaction R00228 (Mjls_0186, Mjls_4223, Mjls_5043), as in step 9 of module M00545.
8. New starting compound: 4-Methylcatechol <=> 2-Hydroxy-5-methyl-cis,cis-muconic semialdehyde. Reaction R05295. No gene is listed for this step.
9. 2-Hydroxy-5-methyl-cis,cis-muconic semialdehyde <=> 2-Hydroxy-5-methyl-cis,cis-muconate. 2-Hydroxy-5-methyl-cis,cis-muconic semialdehyde + NAD+ + H2O <=> 2-Hydroxy-5-methyl-cis,cis-muconate + NADH + H+ (R05353, EC 1.2.1.85). Catalysed by aminomuconate-semialdehyde/2-hydroxymuconate-6-semialdehyde dehydrogenase: Mjls_4206.
10. 2-Hydroxy-5-methyl-cis,cis-muconate <=> 2-Oxo-5-methyl-cis-muconate (R05389, EC 5.3.2.6). Catalysed by 4-oxalocrotonate tautomerase: Mjls_4207.
11. 2-Oxo-5-methyl-cis-muconate <=> 2-Hydroxy-cis-hex-2,4-dienoate. 2-Oxo-5-methyl-cis-muconate <=> 2-Hydroxy-cis-hex-2,4-dienoate + CO2 (R05374, EC 4.1.1.77). Catalysed by 2-oxo-3-hexenedioate decarboxylase: Mjls_4208.
12. 2-Hydroxy-cis-hex-2,4-dienoate <=> 4-Hydroxy-2-oxohexanoic acid. Reaction R05864. No gene is listed for this step.
13. 4-Hydroxy-2-oxohexanoic acid <=> Pyruvate + Propanal. Reaction R05298. No gene is listed for this step.
14. Propanal <=> Propanoyl-CoA. Reaction R09097. No gene is listed for this step.

Riboflavin biosynthesis, plants and bacteria, GTP => riboflavin/FMN/FAD (module M00125, partly present):
1. GTP <=> 2,5-Diamino-6-(5-phospho-D-ribosylamino)pyrimidin-4(3H)-one. GTP + 4 H2O <=> Formate + 2,5-Diamino-6-(5-phospho-D-ribosylamino)pyrimidin-4(3H)-one + 2 Orthophosphate (R00425, EC 3.5.4.25). Catalysed by 3,4-dihydroxy 2-butanone 4-phosphate synthase / GTP cyclohydrolase II: Mjls_2431.
2. 2,5-Diamino-6-(5-phospho-D-ribosylamino)pyrimidin-4(3H)-one <=> 5-Amino-6-(5'-phosphoribosylamino)uracil. 2,5-Diamino-6-(5-phospho-D-ribosylamino)pyrimidin-4(3H)-one + H2O <=> 5-Amino-6-(5'-phosphoribosylamino)uracil + Ammonia (R03459, EC 3.5.4.26). Catalysed by diaminohydroxyphosphoribosylaminopyrimidine deaminase / 5-amino-6-(5-phosphoribosylamino)uracil reductase: Mjls_2427.
3. 5-Amino-6-(5'-phosphoribosylamino)uracil <=> 5-Amino-6-(5'-phospho-D-ribitylamino)uracil. 5-Amino-6-(5'-phospho-D-ribitylamino)uracil + NADP+ <=> 5-Amino-6-(5'-phosphoribosylamino)uracil + NADPH + H+ (R03458, EC 1.1.1.193). Catalysed by diaminohydroxyphosphoribosylaminopyrimidine deaminase / 5-amino-6-(5-phosphoribosylamino)uracil reductase: Mjls_2427.
4. 5-Amino-6-(5'-phospho-D-ribitylamino)uracil <=> 5-Amino-6-(1-D-ribitylamino)uracil. Reaction R07280. No gene is listed for this step.
5. New starting compound: D-Ribulose 5-phosphate <=> L-3,4-Dihydroxybutan-2-one 4-phosphate. D-Ribulose 5-phosphate <=> L-3,4-Dihydroxybutan-2-one 4-phosphate + Formate (R07281, EC 4.1.99.12). Catalysed by 3,4-dihydroxy 2-butanone 4-phosphate synthase / GTP cyclohydrolase II: Mjls_2431.
6. 5-Amino-6-(1-D-ribitylamino)uracil + L-3,4-Dihydroxybutan-2-one 4-phosphate <=> 6,7-Dimethyl-8-(D-ribityl)lumazine. 5-Amino-6-(1-D-ribitylamino)uracil + L-3,4-Dihydroxybutan-2-one 4-phosphate <=> 6,7-Dimethyl-8-(D-ribityl)lumazine + 2 H2O + Orthophosphate (R04457, EC 2.5.1.78). Catalysed by 6,7-dimethyl-8-ribityllumazine synthase: Mjls_2432.
7. 6,7-Dimethyl-8-(D-ribityl)lumazine <=> Riboflavin. 2 6,7-Dimethyl-8-(D-ribityl)lumazine <=> Riboflavin + 5-Amino-6-(1-D-ribitylamino)uracil (R00066, EC 2.5.1.9). Catalysed by riboflavin synthase: Mjls_2430.
8. Riboflavin <=> FMN. ATP + Riboflavin <=> ADP + FMN (R00549, EC 2.7.1.26). Catalysed by riboflavin kinase / FMN adenylyltransferase: Mjls_2081.
9. FMN <=> FAD. ATP + FMN <=> Diphosphate + FAD (R00161, EC 2.7.7.2). Catalysed by riboflavin kinase / FMN adenylyltransferase: Mjls_2081.

Leucine degradation, leucine => acetoacetate + acetyl-CoA (module M00036, partly present):
1. L-Leucine <=> 4-Methyl-2-oxopentanoate. L-Leucine + 2-Oxoglutarate <=> 4-Methyl-2-oxopentanoate + L-Glutamate (R01090, EC 2.6.1.42). Catalysed by branched-chain amino acid aminotransferase: Mjls_3319.
2. 4-Methyl-2-oxopentanoate + Enzyme N6-(lipoyl)lysine => [Dihydrolipoyllysine-residue (2-methylpropanoyl)transferase] S-(3-methylbutanoyl)dihydrolipoyllysine. 4-Methyl-2-oxopentanoate + Thiamin diphosphate <=> 3-Methyl-1-hydroxybutyl-ThPP + CO2 (R07601, EC 1.2.4.4). Catalysed by 2-oxoisovalerate dehydrogenase E1 component subunit alpha: Mjls_3631; 2-oxoisovalerate dehydrogenase E1 component subunit beta: Mjls_3630; 2-oxoisovalerate dehydrogenase E1 component: Mjls_1956. Then: 3-Methyl-1-hydroxybutyl-ThPP + Enzyme N6-(lipoyl)lysine <=> [Dihydrolipoyllysine-residue (2-methylpropanoyl)transferase] S-(3-methylbutanoyl)dihydrolipoyllysine + Thiamin diphosphate (R07602, EC 1.2.4.4). Catalysed by 2-oxoisovalerate dehydrogenase E1 component subunit alpha: Mjls_3631; 2-oxoisovalerate dehydrogenase E1 component subunit beta: Mjls_3630; 2-oxoisovalerate dehydrogenase E1 component: Mjls_1956.
3. [Dihydrolipoyllysine-residue (2-methylpropanoyl)transferase] S-(3-methylbutanoyl)dihydrolipoyllysine <=> 3-Methylbutanoyl-CoA + Enzyme N6-(dihydrolipoyl)lysine. 3-Methylbutanoyl-CoA + Enzyme N6-(dihydrolipoyl)lysine <=> CoA + [Dihydrolipoyllysine-residue (2-methylpropanoyl)transferase] S-(3-methylbutanoyl)dihydrolipoyllysine (R04097, EC 2.3.1.168). Catalysed by 2-oxoisovalerate dehydrogenase E2 component (dihydrolipoyl transacylase): Mjls_3629.
4. Enzyme N6-(dihydrolipoyl)lysine <=> Enzyme N6-(lipoyl)lysine. Reaction R07618 (Mjls_0624), as in step 6 of module M00009.
5. From the product of step 3: 3-Methylbutanoyl-CoA <=> 3-Methylcrotonyl-CoA. 3-Methylbutanoyl-CoA + FAD <=> 3-Methylcrotonyl-CoA + FADH2 (R04095, EC 1.3.8.7). Catalysed by acyl-CoA dehydrogenase: Mjls_0088, Mjls_0202, Mjls_1503, Mjls_1556, Mjls_1573, Mjls_1880, Mjls_2557, Mjls_3193, Mjls_3747, Mjls_3752, Mjls_3756, Mjls_4077, Mjls_4155, Mjls_4685, Mjls_5486.
6. 3-Methylcrotonyl-CoA <=> 3-Methylglutaconyl-CoA. ATP + 3-Methylcrotonyl-CoA + HCO3- <=> ADP + Orthophosphate + 3-Methylglutaconyl-CoA (R04138, EC 6.4.1.4). Catalysed by 3-methylcrotonyl-CoA carboxylase alpha subunit: Mjls_3635; 3-methylcrotonyl-CoA carboxylase beta subunit: Mjls_3636.
7. 3-Methylglutaconyl-CoA <=> (S)-3-Hydroxy-3-methylglutaryl-CoA. Reaction R02085. No gene is listed for this step.
8. (S)-3-Hydroxy-3-methylglutaryl-CoA <=> Acetoacetate. (S)-3-Hydroxy-3-methylglutaryl-CoA <=> Acetyl-CoA + Acetoacetate (R01360, EC 4.1.3.4). Catalysed by hydroxymethylglutaryl-CoA lyase: Mjls_1558.

Menaquinone biosynthesis, chorismate (+ polyprenyl-PP) => menaquinol (module M00116, partly present):
1. Chorismate <=> Isochorismate (R01717, EC 5.4.4.2). Catalysed by isochorismate synthase: Mjls_1421.
2. Isochorismate <=> 2-Succinyl-5-enolpyruvyl-6-hydroxy-3-cyclohexene-1-carboxylate. Isochorismate + 2-Oxoglutarate <=> 2-Succinyl-5-enolpyruvyl-6-hydroxy-3-cyclohexene-1-carboxylate + CO2 (R08165, EC 2.2.1.9). Catalysed by 2-succinyl-5-enolpyruvyl-6-hydroxy-3-cyclohexene-1-carboxylate synthase: Mjls_0745.
3. 2-Succinyl-5-enolpyruvyl-6-hydroxy-3-cyclohexene-1-carboxylate <=> (1R,6R)-6-Hydroxy-2-succinylcyclohexa-2,4-diene-1-carboxylate. Reaction R08166. No gene is listed for this step.
4. (1R,6R)-6-Hydroxy-2-succinylcyclohexa-2,4-diene-1-carboxylate <=> 2-Succinylbenzoate. 2-Succinylbenzoate + H2O <=> (1R,6R)-6-Hydroxy-2-succinylcyclohexa-2,4-diene-1-carboxylate (R04031, EC 4.2.1.113). Catalysed by o-succinylbenzoate synthase: Mjls_0738.
5. 2-Succinylbenzoate <=> 2-Succinylbenzoyl-CoA. ATP + 2-Succinylbenzoate + CoA <=> AMP + Diphosphate + 2-Succinylbenzoyl-CoA (R04030, EC 6.2.1.26). Catalysed by o-succinylbenzoate---CoA ligase: Mjls_0720.
6. 2-Succinylbenzoyl-CoA <=> 1,4-Dihydroxy-2-naphthoyl-CoA. 2-Succinylbenzoyl-CoA <=> 1,4-Dihydroxy-2-naphthoyl-CoA + H2O (R07263, EC 4.1.3.36). Catalysed by naphthoate synthase: Mjls_0729.
7. 1,4-Dihydroxy-2-naphthoyl-CoA <=> 1,4-Dihydroxy-2-naphthoate. 1,4-Dihydroxy-2-naphthoyl-CoA + H2O <=> 1,4-Dihydroxy-2-naphthoate + CoA (R07262, EC 3.1.2.28). Catalysed by 1,4-dihydroxy-2-naphthoyl-CoA hydrolase: Mjls_2835.
8. 1,4-Dihydroxy-2-naphthoate + all-trans-Polyprenyl diphosphate <=> Demethylmenaquinol. all-trans-Polyprenyl diphosphate + 1,4-Dihydroxy-2-naphthoate <=> Demethylmenaquinol + Diphosphate + CO2 (R10757, EC 2.5.1.74). Catalysed by 1,4-dihydroxy-2-naphthoate polyprenyltransferase: Mjls_0696.
9. Demethylmenaquinol <=> Menaquinol. Demethylmenaquinol + S-Adenosyl-L-methionine <=> Menaquinol + S-Adenosyl-L-homocysteine (R09736, EC 2.1.1.163). Catalysed by demethylmenaquinone methyltransferase / 2-methoxy-6-polyprenyl-1,4-benzoquinol methylase: Mjls_0757.

Methionine biosynthesis, aspartate => homoserine => methionine (module M00017, partly present):
1. L-Aspartate <=> 4-Phospho-L-aspartate. Reaction R00480 (Mjls_5257), as in step 1 of module M00016.
2. 4-Phospho-L-aspartate <=> L-Aspartate 4-semialdehyde. Reaction R02291 (Mjls_5256), as in step 2 of module M00016.
3. L-Aspartate 4-semialdehyde <=> L-Homoserine. Reaction R01773 (Mjls_3882), as in step 3 of module M00018. Alternatively: Reaction R01775 (Mjls_3882), as in step 3 of module M00018.
4. L-Homoserine <=> O-Succinyl-L-homoserine. Succinyl-CoA + L-Homoserine <=> CoA + O-Succinyl-L-homoserine (R01777, EC 2.3.1.46). Catalysed by homoserine O-acetyltransferase/O-succinyltransferase: Mjls_0026, Mjls_1234, Mjls_5724.
5. O-Succinyl-L-homoserine <=> L-Cystathionine. O-Succinyl-L-homoserine + L-Cysteine <=> L-Cystathionine + Succinate (R03260, EC 2.5.1.48). Catalysed by cystathionine gamma-synthase: Mjls_4377.
6. From the product of step 3: L-Homoserine <=> O-Phospho-L-homoserine. Reaction R01771 (Mjls_3880), as in step 4 of module M00018.
7. O-Phospho-L-homoserine <=> L-Cystathionine. Reaction R13363. No gene is listed for this step.
8. L-Cystathionine <=> L-Homocysteine. Reaction R01286. No gene is listed for this step.
9. L-Homocysteine <=> L-Methionine. 5-Methyltetrahydrofolate + L-Homocysteine <=> Tetrahydrofolate + L-Methionine (R00946, EC 2.1.1.13). Catalysed by 5-methyltetrahydrofolate--homocysteine methyltransferase: Mjls_3161.

De novo pyrimidine biosynthesis, glutamine (+ PRPP) => UMP (module M00051, partly present):
1. L-Glutamine <=> Carbamoyl phosphate. Reaction R00575 (Mjls_2408, Mjls_2407), as in step 2 of module M00978.
2. Carbamoyl phosphate <=> N-Carbamoyl-L-aspartate. Carbamoyl phosphate + L-Aspartate <=> Orthophosphate + N-Carbamoyl-L-aspartate (R01397, EC 2.1.3.2). Catalysed by aspartate carbamoyltransferase catalytic subunit: Mjls_2404.
3. N-Carbamoyl-L-aspartate <=> (S)-Dihydroorotate. (S)-Dihydroorotate + H2O <=> N-Carbamoyl-L-aspartate (R01993, EC 3.5.2.3). Catalysed by dihydroorotase: Mjls_2405.
4. (S)-Dihydroorotate <=> Orotate. (S)-Dihydroorotate + Fumarate <=> Orotate + Succinate (R01867, EC 1.3.98.1). Catalysed by dihydroorotate dehydrogenase (fumarate): Mjls_5232. Alternatively: (S)-Dihydroorotate + Quinone <=> Orotate + Hydroquinone (R01868, EC 1.3.5.2). Catalysed by dihydroorotate dehydrogenase: Mjls_3174.
5. Orotate + 5-Phospho-alpha-D-ribose 1-diphosphate <=> Orotidine 5'-phosphate. Orotidine 5'-phosphate + Diphosphate <=> Orotate + 5-Phospho-alpha-D-ribose 1-diphosphate (R01870, EC 2.4.2.10). Catalysed by orotate phosphoribosyltransferase: Mjls_5503.
6. Orotidine 5'-phosphate <=> UMP. Orotidine 5'-phosphate <=> UMP + CO2 (R00965, EC 4.1.1.23). Catalysed by orotidine-5'-phosphate decarboxylase: Mjls_2409.

Tryptophan biosynthesis, chorismate => tryptophan (module M00023, partly present):
1. Chorismate <=> Anthranilate. Chorismate + Ammonia <=> Anthranilate + Pyruvate + H2O (R00985, EC 4.1.3.27). Catalysed by anthranilate synthase component I: Mjls_3069. Alternatively: Chorismate + L-Glutamine <=> Anthranilate + Pyruvate + L-Glutamate (R00986, EC 4.1.3.27). Catalysed by anthranilate synthase component I: Mjls_3069.
2. Anthranilate <=> N-(5-Phospho-D-ribosyl)anthranilate. N-(5-Phospho-D-ribosyl)anthranilate + Diphosphate <=> Anthranilate + 5-Phospho-alpha-D-ribose 1-diphosphate (R01073, EC 2.4.2.18). Catalysed by anthranilate phosphoribosyltransferase: Mjls_3301.
3. N-(5-Phospho-D-ribosyl)anthranilate <=> 1-(2-Carboxyphenylamino)-1-deoxy-D-ribulose 5-phosphate (R03509, EC 5.3.1.24). Catalysed by phosphoribosyl isomerase A: Mjls_3075.
4. 1-(2-Carboxyphenylamino)-1-deoxy-D-ribulose 5-phosphate <=> Indoleglycerol phosphate. 1-(2-Carboxyphenylamino)-1-deoxy-D-ribulose 5-phosphate <=> Indoleglycerol phosphate + CO2 + H2O (R03508, EC 4.1.1.48). Catalysed by indole-3-glycerol phosphate synthase: Mjls_3067.
5. Indoleglycerol phosphate <=> L-Tryptophan. L-Serine + Indoleglycerol phosphate <=> L-Tryptophan + D-Glyceraldehyde 3-phosphate + H2O (R02722, EC 4.2.1.20). Catalysed by tryptophan synthase alpha chain: Mjls_3065; tryptophan synthase beta chain: Mjls_3066; tryptophan synthase beta chain: Mjls_2628.

F420 biosynthesis, archaea (module M00378, partly present):
1. 5-Amino-6-(1-D-ribitylamino)uracil <=> 5-Amino-5-(4-hydroxybenzyl)-6-(D-ribitylimino)-5,6-dihydrouracil. 5-Amino-6-(1-D-ribitylamino)uracil + L-Tyrosine + S-Adenosyl-L-methionine <=> 5-Amino-5-(4-hydroxybenzyl)-6-(D-ribitylimino)-5,6-dihydrouracil + Iminoglycine + L-Methionine + 5'-Deoxyadenosine (R12161, EC 2.5.1.147). Catalysed by FO synthase: Mjls_4262.
2. 5-Amino-5-(4-hydroxybenzyl)-6-(D-ribitylimino)-5,6-dihydrouracil <=> 7,8-Didemethyl-8-hydroxy-5-deazariboflavin. 5-Amino-5-(4-hydroxybenzyl)-6-(D-ribitylimino)-5,6-dihydrouracil + S-Adenosyl-L-methionine <=> 7,8-Didemethyl-8-hydroxy-5-deazariboflavin + Ammonia + L-Methionine + 5'-Deoxyadenosine (R12162, EC 4.3.1.32). Catalysed by FO synthase: Mjls_4262.
3. New starting compound: (2S)-2-Phospholactate <=> (2S)-Lactyl-2-diphospho-5'-guanosine. (2S)-2-Phospholactate + GTP <=> (2S)-Lactyl-2-diphospho-5'-guanosine + Diphosphate (R09397, EC 2.7.7.68). Catalysed by 2-phospho-L-lactate/phosphoenolpyruvate guanylyltransferase: Mjls_1906.
4. (2S)-Lactyl-2-diphospho-5'-guanosine + 7,8-Didemethyl-8-hydroxy-5-deazariboflavin <=> Coenzyme F420-0. 7,8-Didemethyl-8-hydroxy-5-deazariboflavin + (2S)-Lactyl-2-diphospho-5'-guanosine <=> Coenzyme F420-0 + GMP (R09398, EC 2.7.8.28). Catalysed by LPPG:FO 2-phospho-L-lactate transferase: Mjls_1360.
5. Coenzyme F420-0 <=> Coenzyme F420-1. Coenzyme F420-0 + GTP + L-Glutamate <=> Coenzyme F420-1 + GDP + Orthophosphate (R09399, EC 6.3.2.31). Catalysed by dehydro coenzyme F420 reductase / coenzyme F420-0:L-glutamate ligase / coenzyme F420-1:gamma-L-glutamate ligase: Mjls_1359.
6. Coenzyme F420-1 <=> Coenzyme F420. Coenzyme F420-1 + GTP + L-Glutamate <=> Coenzyme F420 + GDP + Orthophosphate (R09400, EC 6.3.2.34). Catalysed by dehydro coenzyme F420 reductase / coenzyme F420-0:L-glutamate ligase / coenzyme F420-1:gamma-L-glutamate ligase: Mjls_1359.

Glyoxylate cycle (module M00012, partly present):
1. Acetyl-CoA + Oxaloacetate <=> Citrate. Reaction R00351 (Mjls_4838, Mjls_4841), as in step 1 of module M00009.
2. Citrate <=> cis-Aconitate. Reaction R01325 (Mjls_2486), as in step 2 of module M00009.
3. cis-Aconitate <=> Isocitrate. Reaction R01900 (Mjls_2486), as in step 2 of module M00009.
4. Isocitrate <=> Glyoxylate. Isocitrate <=> Succinate + Glyoxylate (R00479, EC 4.1.3.1). Catalysed by isocitrate/methylisocitrate lyase: Mjls_0176, Mjls_0629.
5. Acetyl-CoA + Glyoxylate <=> (S)-Malate. (S)-Malate + CoA <=> Acetyl-CoA + H2O + Glyoxylate (R00472, EC 2.3.3.9). Catalysed by malate synthase: Mjls_2844.
6. (S)-Malate <=> Oxaloacetate. Reaction R00342. No gene is listed for this step.

Trehalose biosynthesis, D-glucose-1P => trehalose (module M00565, partly present):
1. D-Glucose 1-phosphate <=> ADP-glucose. Reaction R00948 (Mjls_4230), as in step 3 of module M00854.
2. ADP-glucose <=> Amylose. Reaction R02421. No gene is listed for this step.
3. Amylose <=> Starch. Reaction R02110 (Mjls_3847, Mjls_1848), as in step 5 of module M00854.
4. Starch <=> Maltodextrin. Starch + n H2O <=> (n+1) Maltodextrin (R11261, EC 3.2.1.68). Catalysed by isoamylase: Mjls_3097, Mjls_5495.
5. Maltodextrin <=> 1-alpha-D-[(1->4)-alpha-D-Glucosyl](n-1)-alpha-D-glucopyranoside (R01824, EC 5.4.99.15). Catalysed by (1->4)-alpha-D-glucan 1-alpha-D-glucosylmutase: Mjls_3098.
6. 1-alpha-D-[(1->4)-alpha-D-Glucosyl](n-1)-alpha-D-glucopyranoside <=> alpha,alpha-Trehalose. 1-alpha-D-[(1->4)-alpha-D-Glucosyl](n-1)-alpha-D-glucopyranoside + H2O <=> alpha,alpha-Trehalose + Maltodextrin (R11256, EC 3.2.1.141). Catalysed by maltooligosyltrehalose trehalohydrolase: Mjls_3099.

Thiamine biosynthesis, prokaryotes, AIR (+ DXP/glycine) => TMP/TPP (module M00895, partly present):
1. Sulfur-carrier protein <=> Adenylyl-[sulfur-carrier protein]. Reaction R07459. No gene is listed for this step.
2. Adenylyl-[sulfur-carrier protein] <=> Thiocarboxy-[sulfur-carrier protein]. Reaction R07461. No gene is listed for this step.
3. New starting compound: Glycine <=> Iminoglycine. Glycine + Oxygen <=> Iminoglycine + Hydrogen peroxide (R07463, EC 1.4.3.19). Catalysed by glycine oxidase: Mjls_0535.
4. 1-Deoxy-D-xylulose 5-phosphate + Iminoglycine + Thiocarboxy-[sulfur-carrier protein] <=> 2-[(2R,5Z)-2-Carboxy-4-methylthiazol-5(2H)-ylidene]ethyl phosphate. 1-Deoxy-D-xylulose 5-phosphate + Iminoglycine + Thiocarboxy-[sulfur-carrier protein] <=> 2-[(2R,5Z)-2-Carboxy-4-methylthiazol-5(2H)-ylidene]ethyl phosphate + Sulfur-carrier protein + 2 H2O (R10247, EC 2.8.1.10). Catalysed by thiazole synthase: Mjls_0537.
5. 2-[(2R,5Z)-2-Carboxy-4-methylthiazol-5(2H)-ylidene]ethyl phosphate <=> 2-(2-Carboxy-4-methylthiazol-5-yl)ethyl phosphate. Reaction R09977. No gene is listed for this step.
6. New starting compound: Aminoimidazole ribotide <=> 4-Amino-2-methyl-5-(phosphooxymethyl)pyrimidine. Reaction R03472. No gene is listed for this step.
7. 4-Amino-2-methyl-5-(phosphooxymethyl)pyrimidine <=> 4-Amino-5-hydroxymethyl-2-methylpyrimidine diphosphate. ATP + 4-Amino-2-methyl-5-(phosphooxymethyl)pyrimidine <=> ADP + 4-Amino-5-hydroxymethyl-2-methylpyrimidine diphosphate (R04509, EC 2.7.4.7). Catalysed by hydroxymethylpyrimidine/phosphomethylpyrimidine kinase: Mjls_0554.
8. 4-Amino-5-hydroxymethyl-2-methylpyrimidine diphosphate + 2-(2-Carboxy-4-methylthiazol-5-yl)ethyl phosphate <=> Thiamin monophosphate. 4-Amino-5-hydroxymethyl-2-methylpyrimidine diphosphate + 2-(2-Carboxy-4-methylthiazol-5-yl)ethyl phosphate <=> Thiamin monophosphate + Diphosphate + CO2 (R10712, EC 2.5.1.3). Catalysed by thiamine-phosphate pyrophosphorylase: Mjls_0534.
9. Thiamin monophosphate <=> Thiamin diphosphate. ATP + Thiamin monophosphate <=> ADP + Thiamin diphosphate (R00617, EC 2.7.4.16). Catalysed by thiamine-monophosphate kinase: Mjls_1912.

Methylcitrate cycle (module M00982, partly present):
1. Oxaloacetate + Propanoyl-CoA <=> 2-Methylcitrate. Reaction R00931. No gene is listed for this step.
2. 2-Methylcitrate <=> 2-Methyl-trans-aconitate. Reaction R11263. No gene is listed for this step.
3. 2-Methyl-trans-aconitate <=> (Z)-But-2-ene-1,2,3-tricarboxylate. Reaction R11264. No gene is listed for this step.
4. (Z)-But-2-ene-1,2,3-tricarboxylate <=> (2S,3R)-3-Hydroxybutane-1,2,3-tricarboxylate. (2S,3R)-3-Hydroxybutane-1,2,3-tricarboxylate <=> (Z)-But-2-ene-1,2,3-tricarboxylate + H2O (R04425, EC 4.2.1.99). Catalysed by aconitate hydratase A / 2-methylisocitrate dehydratase: Mjls_2486.
5. (2S,3R)-3-Hydroxybutane-1,2,3-tricarboxylate <=> Succinate. (2S,3R)-3-Hydroxybutane-1,2,3-tricarboxylate <=> Pyruvate + Succinate (R00409, EC 4.1.3.30). Catalysed by isocitrate/methylisocitrate lyase: Mjls_0176, Mjls_0629.
6. Succinate <=> Fumarate. Reaction R02164 (Mjls_0243, Mjls_1254, Mjls_1608, Mjls_2241, Mjls_0242, Mjls_1253, Mjls_1256, Mjls_1255), as in step 8 of module M00009.
7. Fumarate <=> (S)-Malate. Reaction R01082 (Mjls_4353), as in step 9 of module M00009.
8. (S)-Malate <=> Oxaloacetate. Reaction R00361 (Mjls_2052), as in step 10 of module M00009.

Purine degradation, xanthine => urea (module M00546, partly present):
1. Xanthine <=> Urate. Reaction R02103 (Mjls_0424, Mjls_0425, Mjls_0426), as in step 7 of module M00958.
2. Urate <=> 5-Hydroxyisourate. Reaction R02106 or R09514. No gene is listed for this step.
3. 5-Hydroxyisourate <=> 5-Hydroxy-2-oxo-4-ureido-2,5-dihydro-1H-imidazole-5-carboxylate. Reaction R06601. No gene is listed for this step.
4. 5-Hydroxy-2-oxo-4-ureido-2,5-dihydro-1H-imidazole-5-carboxylate <=> (S)-Allantoin. 5-Hydroxy-2-oxo-4-ureido-2,5-dihydro-1H-imidazole-5-carboxylate <=> (S)-Allantoin + CO2 (R06604, EC 4.1.1.97). Catalysed by 2-oxo-4-hydroxy-4-carboxy-5-ureidoimidazoline decarboxylase: Mjls_5166.
5. (S)-Allantoin <=> Allantoate. (S)-Allantoin + H2O <=> Allantoate (R02425, EC 3.5.2.5). Catalysed by allantoinase: Mjls_2022.
6. Allantoate <=> Urea. Allantoate + H2O <=> (S)-Ureidoglycolate + Urea (R02422, EC 3.5.3.4). Catalysed by allantoicase: Mjls_5167.

Benzoate degradation, benzoate => catechol / methylbenzoate => methylcatechol (module M00551, partly present):
1. Benzoate <=> (1R,6S)-1,6-Dihydroxycyclohexa-2,4-diene-1-carboxylate. Benzoate + NADH + H+ + Oxygen <=> (1R,6S)-1,6-Dihydroxycyclohexa-2,4-diene-1-carboxylate + NAD+ (R05621, EC 1.14.12.10). Catalysed by benzoate/toluate 1,2-dioxygenase subunit alpha: Mjls_1407; benzoate/toluate 1,2-dioxygenase subunit beta: Mjls_1406; benzoate/toluate 1,2-dioxygenase reductase component: Mjls_1405.
2. (1R,6S)-1,6-Dihydroxycyclohexa-2,4-diene-1-carboxylate <=> Catechol. Reaction R00813. No gene is listed for this step.
3. New starting compound: Toluate <=> cis-1,2-Dihydroxy-4-methylcyclohexa-3,5-diene-1-carboxylate. Toluate + Oxygen + NADH + H+ <=> cis-1,2-Dihydroxy-4-methylcyclohexa-3,5-diene-1-carboxylate + NAD+ (R05290, EC 1.14.12.-). Catalysed by benzoate/toluate 1,2-dioxygenase subunit alpha: Mjls_1407; benzoate/toluate 1,2-dioxygenase subunit beta: Mjls_1406; benzoate/toluate 1,2-dioxygenase reductase component: Mjls_1405.
4. cis-1,2-Dihydroxy-4-methylcyclohexa-3,5-diene-1-carboxylate <=> 4-Methylcatechol. Reaction R05292. No gene is listed for this step.
5. New starting compound: o-Toluate <=> 1,2-Dihydroxy-6-methylcyclohexa-3,5-dienecarboxylate. o-Toluate + Oxygen + NADH + H+ <=> 1,2-Dihydroxy-6-methylcyclohexa-3,5-dienecarboxylate + NAD+ (R05428, EC 1.14.12.-). Catalysed by benzoate/toluate 1,2-dioxygenase subunit alpha: Mjls_1407; benzoate/toluate 1,2-dioxygenase subunit beta: Mjls_1406; benzoate/toluate 1,2-dioxygenase reductase component: Mjls_1405.
6. 1,2-Dihydroxy-6-methylcyclohexa-3,5-dienecarboxylate <=> 2,3-Dihydroxytoluene. Reaction R05314. No gene is listed for this step.
7. New starting compound: m-Methylbenzoate <=> 1,6-Dihydroxy-5-methylcyclohexa-2,4-dienecarboxylate. m-Methylbenzoate + NADH + Oxygen + H+ <=> 1,6-Dihydroxy-5-methylcyclohexa-2,4-dienecarboxylate + NAD+ (R05665, EC 1.14.12.-). Catalysed by benzoate/toluate 1,2-dioxygenase subunit alpha: Mjls_1407; benzoate/toluate 1,2-dioxygenase subunit beta: Mjls_1406; benzoate/toluate 1,2-dioxygenase reductase component: Mjls_1405.
8. 1,6-Dihydroxy-5-methylcyclohexa-2,4-dienecarboxylate <=> 2,3-Dihydroxytoluene. Reaction R05309. No gene is listed for this step.
